Latilactobacillus_curvatus_ELA214388__testmultiplegenomes.RAST.fbamodel (TheMEMOLab/SalmonMicrobialGenomeAtlas_SMGA): Propanoate metabolism
Organism: Latilactobacillus curvatus
4 reactions and 6 genes.
The model file names no subsystems; reactions are grouped by the subsystem or pathway that their identifiers have in BiGG, VMH, KEGG or MetaCyc, so a group may be only a fragment of its pathway.

1. propanoyl CoA formate C propanoyltransferase, EC 2.3.1.-, 2.3.1.54
   CoA + 2-Oxobutyrate <=> Formate + Propionyl-CoA  (cytosol_0)
   Genes: Latilactobacillus_curvatus_ELA214388__testmultiplegenomes.RAST.CDS.725

2. propanoyl CoA phosphate propanoyltransferase, EC 2.3.1.-, 2.3.1.222, 2.3.1.8
   Phosphate + Propionyl-CoA <=> CoA + Propionyl phosphate  (cytosol_0)
   Genes: Latilactobacillus_curvatus_ELA214388__testmultiplegenomes.RAST.CDS.256

3. glycerone phosphate phosphate lyase methylglyoxal forming, EC 4.2.3.3
   Glycerone-phosphate => Phosphate + 2-Oxopropanal  (cytosol_0)
   Genes: Latilactobacillus_curvatus_ELA214388__testmultiplegenomes.RAST.CDS.444

4. Propane-1,3-diol:NAD+ 1-oxidoreductase, EC 1.1.1.1, 1.1.1.202
   NADH + H+ + Propanal <=> NAD + Optal  (cytosol_0)
   Genes: Latilactobacillus_curvatus_ELA214388__testmultiplegenomes.RAST.CDS.1326 or Latilactobacillus_curvatus_ELA214388__testmultiplegenomes.RAST.CDS.1150 or Latilactobacillus_curvatus_ELA214388__testmultiplegenomes.RAST.CDS.671

Genes: Latilactobacillus_curvatus_ELA214388__testmultiplegenomes.RAST.CDS.725, Latilactobacillus_curvatus_ELA214388__testmultiplegenomes.RAST.CDS.444, Latilactobacillus_curvatus_ELA214388__testmultiplegenomes.RAST.CDS.256, Latilactobacillus_curvatus_ELA214388__testmultiplegenomes.RAST.CDS.1326, Latilactobacillus_curvatus_ELA214388__testmultiplegenomes.RAST.CDS.1150, Latilactobacillus_curvatus_ELA214388__testmultiplegenomes.RAST.CDS.671